One subsystem of AGORA2 Lactobacillus paracasei subsp tolerans Lpl14, a genome-scale metabolic model of Lactobacillus paracasei subsp tolerans Lpl14, version 2.01: 5 reactions and 6 genes.
Reactions are grouped by the subsystem they have in other AGORA2 strains.

- Dimethylallyl diphosphate + Isopentenyl diphosphate => Geranyl diphosphate + Diphosphate in the cytoplasm. Dimethylallyltranstransferase (EC 2.5.1.1), encoded by LPL14_RS02960 and unknown genes.
- Geranyl diphosphate + Isopentenyl diphosphate => Farnesyl diphosphate + Diphosphate in the cytoplasm. Geranyltranstransferase (EC 2.5.1.10), encoded by (LPL14_RS02960 and unknown genes or LPL14_RS02960.
- Farnesyl diphosphate + Isopentenyl diphosphate => 2-trans,6-trans,10-trans-geranylgeranyl diphosphate(3-) + Diphosphate in the cytoplasm. Farnesyltranstransferase (EC 2.5.1.29), encoded by LPL14_RS10560 or LPL14_RS06590 or LPL14_RS06595.
- Farnesyl diphosphate + Isopentenyl diphosphate => Diphosphate + trans,trans,cis-Geranylgeranyl diphosphate in the cytoplasm. Farnesyltranstransferase (Trans, Trans, Cis-Geranylgeranyl Diphosphate-Generating) (EC 2.5.1.-), encoded by LPL14_RS03075.
- proton + Nicotinamide adenine dinucleotide - reduced + O2 + squalene => (S)-2,3-epoxysqualene + Water + Nicotinamide adenine dinucleotide in the cytoplasm. Squalene epoxidase (nad[c]), encoded by WP_016373227.1.

Subsystem: Cholesterol metabolism